Transport in an organism or community that the file does not name
Subsystem of ModelinRefCondition_dgdg183_6_9_12_c (bgoli/cbmpy-dev), a genome-scale metabolic model of an organism or community that the file does not name. It holds 35 reactions.
The model file names no subsystems; reactions are grouped by the subsystem or pathway that their identifiers have in BiGG, VMH, KEGG or MetaCyc, so a group may be only a fragment of its pathway.

1. ETOHtpp
   Ethanol [periplasm] <-> Ethanol [cytosol]

2. D-fructose transport in via proton symport (periplasm) (FRUt3)
   H+ [periplasm] + D-Fructose [periplasm] -> H+ [cytosol] + D-Fructose [cytosol]

3. sucrose ABC transporter (periplasm) (SUCRabcpp_syn)
   ATP [cytosol] + H2O [cytosol] + Sucrose [periplasm] -> ADP [cytosol] + H+ [cytosol] + Phosphate [cytosol] + Sucrose [cytosol]

4. pyruvate transport via diffusion (periplasm to cytosol) (PYRtpp)
   H+ [periplasm] + Pyruvate [periplasm] <-> H+ [cytosol] + Pyruvate [cytosol]

5. spermidine transport in via proton symport (SPMDt2pp)
   H+ [periplasm] + Spermidine [periplasm] -> H+ [cytosol] + Spermidine [cytosol]

6. alpha-ketoglutarate transport via diffusion (periplasm to cytosol) (AKGtpp)
   H+ [periplasm] + 2-Oxoglutarate [periplasm] <-> H+ [cytosol] + 2-Oxoglutarate [cytosol]

7. Cobalt (Co+2) ABC transporter (periplasm) (COBALT2abcpp_syn)
   ATP [cytosol] + H2O [cytosol] + Co2+ [periplasm] -> ADP [cytosol] + H+ [cytosol] + Phosphate [cytosol] + Co2+ [cytosol]

8. ARGDH
   H2O [cytosol] + L-Arginine [cytosol] + FAD [cytosol] -> Ammonium [cytosol] + 5-Guanidino-2-oxopentanoate [cytosol] + FADH2 [extracellular space]

9. Photon transport ext (PHOtex)
   Photon [extracellular space] <-> Photon [periplasm]

10. Photon transport pp (PHOtpp)
   Photon [periplasm] <-> Photon [cytosol]

11. Copper (Cu+2) ABC transporter (periplasm) (CU2abcpp_syn)
   ATP [cytosol] + H2O [cytosol] + Cu2+ [periplasm] -> ADP [cytosol] + H+ [cytosol] + Phosphate [cytosol] + Cu2+ [cytosol]

12. Copper (Cu+2) ABC transporter (periplasm) (CU2abcu_syn), EC 3.6.3, 3.6.3.4
   ATP [cytosol] + H2O [cytosol] + Cu2+ [cytosol] -> ADP [cytosol] + H+ [cytosol] + Phosphate [cytosol] + Cu2+ [thylakoid lumen]

13. Active co2 transporter facilitator (tilacoide) (NDH1_3u)
   3 H+ [cytosol] + H2O [cytosol] + NADPH [cytosol] + Plastoquinone [thylakoid lumen] + CO2 [periplasm] -> NADP+ [cytosol] + Bicarbonate [cytosol] + 3 H+ [thylakoid lumen] + Plastoquinol [thylakoid lumen]

14. succinate transport via diffusion (periplasm to cytosol) (SUCCtpp)
   H+ [periplasm] + Succinate [periplasm] <-> H+ [cytosol] + Succinate [cytosol]

15. SUCD2pp
   Plastoquinone [periplasm] + FADH2 [extracellular space] -> Plastoquinol [periplasm] + FAD [cytosol]

16. glycine transport via ABC system (GLYabcpp)
   ATP [cytosol] + H2O [cytosol] + Glycine [periplasm] -> ADP [cytosol] + H+ [cytosol] + Phosphate [cytosol] + Glycine [cytosol]

17. Glucosylglycerol transport via diffusion (extracellular to periplasm) (GLCGLYCtex)
   2-(beta-D-Glucosyl)-sn-glycerol [extracellular space] <-> 2-(beta-D-Glucosyl)-sn-glycerol [periplasm]

18. Glucosylglycerol ABC transporter (periplasm) (GLCGLYCabcpp_syn)
   ATP [cytosol] + H2O [cytosol] + 2-(beta-D-Glucosyl)-sn-glycerol [periplasm] -> ADP [cytosol] + H+ [cytosol] + Phosphate [cytosol] + 2-(beta-D-Glucosyl)-sn-glycerol [cytosol]

19. pyruvate transport via diffusion (periplasm to cytosol) (CITtpp)
   H+ [periplasm] + Citrate [periplasm] <-> H+ [cytosol] + Citrate [cytosol]

20. SUCD2u
   Plastoquinone [thylakoid lumen] + FADH2 [extracellular space] -> Plastoquinol [thylakoid lumen] + FAD [cytosol]

21. Ni (Ni+2) transport via diffusion (extracellular to periplasm) (Ni2tex)
   nickel [extracellular space] <-> nickel [periplasm]

22. Nickle (Ni+2) ABC transporter (periplasm) (NI2abcpp_syn)
   ATP [cytosol] + H2O [cytosol] + nickel [periplasm] -> ADP [cytosol] + H+ [cytosol] + Phosphate [cytosol] + nickel [cytosol]

23. L-serine transport via ABC system (periplasm) (SERabcpp)
   ATP [cytosol] + H2O [cytosol] + L-Serine [periplasm] -> ADP [cytosol] + H+ [cytosol] + Phosphate [cytosol] + L-Serine [cytosol]

24. NDH2_pp
   H+ [cytosol] + NADH [cytosol] + Plastoquinone [periplasm] -> NAD+ [cytosol] + Plastoquinol [periplasm]

25. Malate transport via diffusion (periplasm to cytosol) (MALtpp)
   H+ [periplasm] + L-Malate [periplasm] <-> H+ [cytosol] + L-Malate [cytosol]

26. Potasium transport via diffusion (extracellular to periplasm) (Kex)
   potassium [extracellular space] <-> potassium [periplasm]

27. Potasium ireversible transport (periplasm) (Ktpp)
   H+ [periplasm] + potassium [periplasm] -> H+ [cytosol] + potassium [cytosol]

28. TRAP system glutamate simport (periplasm) (GLUttrappp)
   H+ [periplasm] + L-Glutamate [periplasm] -> H+ [cytosol] + L-Glutamate [cytosol]

29. fumarate transport via diffusion (periplasm to cytosol) (FUMtpp)
   H+ [periplasm] + Fumarate [periplasm] <-> H+ [cytosol] + Fumarate [cytosol]

30. Active co2 transporter facilitator (periplasm) (NDH1_4pp)
   3 H+ [cytosol] + H2O [cytosol] + NADPH [cytosol] + Plastoquinone [periplasm] + CO2 [periplasm] -> NADP+ [cytosol] + Bicarbonate [cytosol] + 3 H+ [periplasm] + Plastoquinol [periplasm]

31. O2 transport (diffusion), pp (O2tc)
   O2 [periplasm] <-> O2 [cytosol]

32. BiomassPept
   Peptidoglycan subunit of Synechocystis sp. PCC8603 [periplasm] + 0.83 ATP [cytosol] + 0.83 H2O [cytosol] -> 0.83 ADP [cytosol] + 0.83 Phosphate [cytosol] + 0.83 H+ [cytosol] + Biomass Peptidoglycan [periplasm]

33. 23DBtex
   butane-2,3-diol [extracellular space] <-> butane-2,3-diol [periplasm]

34. 23DBtpp
   butane-2,3-diol [periplasm] <-> butane-2,3-diol [cytosol]

35. iron (III) transport via ABC system (FE3abc), EC 3.6.3.30
   ATP [cytosol] + H2O [cytosol] + Fe3+ [periplasm] -> ADP [cytosol] + H+ [cytosol] + Phosphate [cytosol] + Fe3+ [cytosol]